One subsystem of ecModel_batch (SysBioChalmers/EnzymeConstrained_humanModels), a genome-scale metabolic model of Homo sapiens: 3328 reactions and 348 genes (part 6 of 15).

reaction | equation | compartment | EC | gene rule | PMID
HMR_4931 | cystine [extracellular] + glutamate [cytosol] => cystine [cytosol] + glutamate [extracellular] | several | - | SLC7A11 and SLC3A2 | -
HMR_4932 | glutamate [extracellular] + H+ [extracellular] + K+ [cytosol] + 3 Na+ [extracellular] => glutamate [cytosol] + H+ [cytosol] + K+ [extracellular] + 3 Na+ [cytosol] | several | - | SLC1A3 or SLC1A1 | -
HMR_5122 | glutamate [cytosol] + H+ [cytosol] => glutamate [mitochondria] + H+ [mitochondria] | several | - | SLC25A22 | -
HMR_5330 | glutamate [extracellular] + Na+ [extracellular] => glutamate [cytosol] + Na+ [cytosol] | several | - | SLC1A3 or SLC1A1 or SLC25A20 | -
HMR_5881 | citrulline [cytosol] + Na+ [extracellular] + proline [extracellular] => citrulline [extracellular] + Na+ [cytosol] + proline [cytosol] | several | - | SLC7A6 | -
(reversible) | glycine [extracellular] + proline [cytosol] => glycine [cytosol] + proline [extracellular] | several | - | SLC7A5 | -
HMR_6373 | H+ [extracellular] + proline [extracellular] => H+ [cytosol] + proline [cytosol] | several | - | SLC36A1 or SLC36A4 | -
(reversible) | alanine [extracellular] + proline [cytosol] => alanine [cytosol] + proline [extracellular] | several | - | SLC7A5 | -
(reversible) | proline [extracellular] + tryptophan [cytosol] => proline [cytosol] + tryptophan [extracellular] | several | - | SLC7A5 or ABCA1 | -
(reversible) | glutamine [extracellular] + proline [cytosol] => glutamine [cytosol] + proline [extracellular] | several | - | SLC7A5 | -
(reversible) | proline [extracellular] + tyrosine [cytosol] => proline [cytosol] + tyrosine [extracellular] | several | - | SLC7A5 | -
(reversible) | methionine [extracellular] + proline [cytosol] => methionine [cytosol] + proline [extracellular] | several | - | SLC7A5 | -
(reversible) | proline [extracellular] + valine [cytosol] => proline [cytosol] + valine [extracellular] | several | - | SLC7A5 | -
(reversible) | phenylalanine [extracellular] + proline [cytosol] => phenylalanine [cytosol] + proline [extracellular] | several | - | SLC7A5 or ABCA1 | -
(reversible) | cysteine [extracellular] + phenylalanine [cytosol] => cysteine [cytosol] + phenylalanine [extracellular] | several | - | SLC7A5 or ABCA1 | -
(reversible) | phenylalanine [extracellular] + valine [cytosol] => phenylalanine [cytosol] + valine [extracellular] | several | - | SLC7A5 or ABCA1 | -
HMR_5529 | tryptophan [cytosol] + valine [extracellular] => tryptophan [extracellular] + valine [cytosol] | several | - | SLC7A5 or ABCA1 | -
HMR_5530 | threonine [cytosol] + tryptophan [extracellular] => threonine [extracellular] + tryptophan [cytosol] | several | - | SLC7A5 or ABCA1 | -
HMR_5091 | threonine [extracellular] => threonine [cytosol] | several | - | SLC7A2 or SLC7A5 or SLC36A1 or SLC7A1 or SLC43A1 or SLC7A7 or SLC43A2 | -
HMR_5547 | threonine [cytosol] + tyrosine [extracellular] => threonine [extracellular] + tyrosine [cytosol] | several | - | SLC7A5 | -
HMR_5326 | Na+ [extracellular] + threonine [extracellular] => Na+ [cytosol] + threonine [cytosol] | several | - | SLC38A1 or SLC38A2 or SLC38A4 or SLC6A14 | -
HMR_5572 | threonine [cytosol] + valine [extracellular] => threonine [extracellular] + valine [cytosol] | several | - | SLC7A5 | -
HMR_5787 | Na+ [extracellular] + threonine [extracellular] + tryptophan [cytosol] => Na+ [cytosol] + threonine [cytosol] + tryptophan [extracellular] | several | - | SLC7A6 | -
HMR_5674 | Na+ [extracellular] + threonine [cytosol] + tryptophan [extracellular] => Na+ [cytosol] + threonine [extracellular] + tryptophan [cytosol] | several | - | SLC7A6 or SLC7A5 | -
HMR_5789 | Na+ [extracellular] + threonine [extracellular] + tyrosine [cytosol] => Na+ [cytosol] + threonine [cytosol] + tyrosine [extracellular] | several | - | SLC7A6 | -
HMR_5704 | Na+ [extracellular] + threonine [cytosol] + tyrosine [extracellular] => Na+ [cytosol] + threonine [extracellular] + tyrosine [cytosol] | several | - | SLC7A6 | -
HMR_5794 | Na+ [extracellular] + threonine [extracellular] + valine [cytosol] => Na+ [cytosol] + threonine [cytosol] + valine [extracellular] | several | - | SLC7A6 | -
HMR_5779 | Na+ [extracellular] + threonine [cytosol] + valine [extracellular] => Na+ [cytosol] + threonine [extracellular] + valine [cytosol] | several | - | SLC7A6 | -
HMR_5892 | lysine [cytosol] + Na+ [extracellular] + threonine [extracellular] => lysine [extracellular] + Na+ [cytosol] + threonine [cytosol] | several | - | SLC7A6 | -
(reversible) | glycine [extracellular] + threonine [cytosol] => glycine [cytosol] + threonine [extracellular] | several | - | SLC7A5 or SLC3A2 | -
HMR_5893 | arginine [cytosol] + Na+ [extracellular] + threonine [extracellular] => arginine [extracellular] + Na+ [cytosol] + threonine [cytosol] | several | - | SLC7A6 | -
(reversible) | alanine [extracellular] + threonine [cytosol] => alanine [cytosol] + threonine [extracellular] | several | - | SLC7A5 | -
HMR_5894 | Na+ [extracellular] + ornithine [cytosol] + threonine [extracellular] => Na+ [cytosol] + ornithine [extracellular] + threonine [cytosol] | several | - | SLC7A6 | -
(reversible) | glutamine [extracellular] + threonine [cytosol] => glutamine [cytosol] + threonine [extracellular] | several | - | SLC7A5 or SLC3A2 | -
HMR_5895 | histidine [cytosol] + Na+ [extracellular] + threonine [extracellular] => histidine [extracellular] + Na+ [cytosol] + threonine [cytosol] | several | - | SLC7A6 | -
(reversible) | serine [extracellular] + threonine [cytosol] => serine [cytosol] + threonine [extracellular] | several | - | SLC7A5 | -
HMR_5896 | citrulline [cytosol] + Na+ [extracellular] + threonine [extracellular] => citrulline [extracellular] + Na+ [cytosol] + threonine [cytosol] | several | - | SLC7A6 | -
(reversible) | methionine [extracellular] + threonine [cytosol] => methionine [cytosol] + threonine [extracellular] | several | - | SLC7A5 | -
(reversible) | threonine [extracellular] + tryptophan [cytosol] => threonine [cytosol] + tryptophan [extracellular] | several | - | SLC7A5 or ABCA1 | -
(reversible) | phenylalanine [extracellular] + threonine [cytosol] => phenylalanine [cytosol] + threonine [extracellular] | several | - | SLC7A5 or ABCA1 | -
(reversible) | threonine [extracellular] + tyrosine [cytosol] => threonine [cytosol] + tyrosine [extracellular] | several | - | SLC7A5 | -
(reversible) | cysteine [extracellular] + threonine [cytosol] => cysteine [cytosol] + threonine [extracellular] | several | - | SLC7A5 | -
(reversible) | threonine [extracellular] + valine [cytosol] => threonine [cytosol] + valine [extracellular] | several | - | SLC7A5 | -
(reversible) | leucine [extracellular] + threonine [cytosol] => leucine [cytosol] + threonine [extracellular] | several | - | SLC7A5 | -
(reversible) | proline [extracellular] + threonine [cytosol] => proline [cytosol] + threonine [extracellular] | several | - | SLC7A5 | -
(reversible) | cysteine [extracellular] + proline [cytosol] => cysteine [cytosol] + proline [extracellular] | several | - | SLC7A5 | -
(reversible) | leucine [extracellular] + proline [cytosol] => leucine [cytosol] + proline [extracellular] | several | - | SLC7A5 | -
(reversible) | asparagine [extracellular] + proline [cytosol] => asparagine [cytosol] + proline [extracellular] | several | - | SLC7A5 | -
(reversible) | homoserine [extracellular] + proline [cytosol] => homoserine [cytosol] + proline [extracellular] | several | - | SLC7A5 | -
Transport of L-Proline   via Proton Symport, Reversible, Lysosomal (reversible) | H+ [cytosol] + proline [cytosol] => H+ [lysosome] + proline [lysosome] | several | 1.14.11.2 | SLC36A1 | -
HMR_5059 | proline [lysosome] => proline [cytosol] | several | - | SLC36A1 | -
Transport of L-Proline   via Proton Symport, Reversible, Lysosomal | H+ [lysosome] + proline [lysosome] => H+ [cytosol] + proline [cytosol] | several | 1.14.11.2 | SLC36A1 | -
(reversible) | asparagine [extracellular] + threonine [cytosol] => asparagine [cytosol] + threonine [extracellular] | several | - | SLC7A5 | -
(reversible) | homoserine [extracellular] + threonine [cytosol] => homoserine [cytosol] + threonine [extracellular] | several | - | SLC7A5 | -
(reversible) | isoleucine [extracellular] + threonine [cytosol] => isoleucine [cytosol] + threonine [extracellular] | several | - | SLC7A5 | -
HMR_5546 | tyrosine [cytosol] + valine [extracellular] => tyrosine [extracellular] + valine [cytosol] | several | - | SLC7A5 | -
HMR_5524 | tryptophan [cytosol] + tyrosine [extracellular] => tryptophan [extracellular] + tyrosine [cytosol] | several | - | SLC7A5 | -
HMR_5668 | Na+ [extracellular] + tryptophan [extracellular] + tyrosine [cytosol] => Na+ [cytosol] + tryptophan [cytosol] + tyrosine [extracellular] | several | - | SLC7A6 or SLC7A5 | -
HMR_5080 | tryptophan [cytosol] => tryptophan [extracellular] | several | - | SLC7A2 or SLC7A5 or SLC36A1 or SLC7A1 or SLC43A1 or SLC7A7 or SLC43A2 | -
HMR_5673 | Na+ [extracellular] + tryptophan [extracellular] + valine [cytosol] => Na+ [cytosol] + tryptophan [cytosol] + valine [extracellular] | several | - | SLC7A6 or SLC7A5 | -
HMR_5697 | Na+ [extracellular] + tryptophan [cytosol] + tyrosine [extracellular] => Na+ [cytosol] + tryptophan [extracellular] + tyrosine [cytosol] | several | - | SLC7A6 | -
HMR_5853 | arginine [cytosol] + Na+ [extracellular] + tryptophan [extracellular] => arginine [extracellular] + Na+ [cytosol] + tryptophan [cytosol] | several | - | SLC7A6 | -
HMR_5772 | Na+ [extracellular] + tryptophan [cytosol] + valine [extracellular] => Na+ [cytosol] + tryptophan [extracellular] + valine [cytosol] | several | - | SLC7A6 | -
HMR_5854 | Na+ [extracellular] + ornithine [cytosol] + tryptophan [extracellular] => Na+ [cytosol] + ornithine [extracellular] + tryptophan [cytosol] | several | - | SLC7A6 | -
Transport of 3-Hydroxy-L-Kynurenine | tryptophan [cytosol] + 3-hydroxy-L-kynurenine [extracellular] => 3-hydroxy-L-kynurenine [cytosol] + tryptophan [extracellular] | several | - | SLC7A5 | -
Transport of 3-Hydroxy-L-Kynurenine (reversible) | 3-hydroxy-L-kynurenine [cytosol] + tryptophan [extracellular] => tryptophan [cytosol] + 3-hydroxy-L-kynurenine [extracellular] | several | - | SLC7A5 | -
(reversible) | glycine [extracellular] + tryptophan [cytosol] => glycine [cytosol] + tryptophan [extracellular] | several | - | SLC7A5 | -
HMR_5856 | citrulline [cytosol] + Na+ [extracellular] + tryptophan [extracellular] => citrulline [extracellular] + Na+ [cytosol] + tryptophan [cytosol] | several | - | SLC7A6 | -
(reversible) | alanine [extracellular] + tryptophan [cytosol] => alanine [cytosol] + tryptophan [extracellular] | several | - | SLC7A5 | -
(reversible) | tryptophan [extracellular] => tryptophan [cytosol] | several | - | SLC7A2 or SLC7A5 or SLC36A1 or SLC7A1 or SLC43A1 or SLC7A7 or SLC43A2 | -
(reversible) | serine [extracellular] + tryptophan [cytosol] => serine [cytosol] + tryptophan [extracellular] | several | - | SLC7A5 | -
(reversible) | tryptophan [extracellular] + tyrosine [cytosol] => tryptophan [cytosol] + tyrosine [extracellular] | several | - | SLC7A5 | -
(reversible) | methionine [extracellular] + tryptophan [cytosol] => methionine [cytosol] + tryptophan [extracellular] | several | - | SLC7A5 | -
(reversible) | tryptophan [extracellular] + valine [cytosol] => tryptophan [cytosol] + valine [extracellular] | several | - | SLC7A5 or ABCA1 | -
(reversible) | cysteine [extracellular] + tryptophan [cytosol] => cysteine [cytosol] + tryptophan [extracellular] | several | - | SLC7A5 | -
HMR_5774 | Na+ [extracellular] + tyrosine [cytosol] + valine [extracellular] => Na+ [cytosol] + tyrosine [extracellular] + valine [cytosol] | several | - | SLC7A6 | -
HMR_5703 | Na+ [extracellular] + tyrosine [extracellular] + valine [cytosol] => Na+ [cytosol] + tyrosine [cytosol] + valine [extracellular] | several | - | SLC7A6 | -
HMR_5099 | tyrosine [cytosol] + H+ [inner mitochondria] => H+ [mitochondria] + tyrosine [mitochondria] | several | - | - | -
(reversible) | glycine [extracellular] + tyrosine [cytosol] => glycine [cytosol] + tyrosine [extracellular] | several | - | SLC7A5 | -
HMR_5862 | lysine [cytosol] + Na+ [extracellular] + tyrosine [extracellular] => lysine [extracellular] + Na+ [cytosol] + tyrosine [cytosol] | several | - | SLC7A6 | -
(reversible) | alanine [extracellular] + tyrosine [cytosol] => alanine [cytosol] + tyrosine [extracellular] | several | - | SLC7A5 | -
HMR_5863 | arginine [cytosol] + Na+ [extracellular] + tyrosine [extracellular] => arginine [extracellular] + Na+ [cytosol] + tyrosine [cytosol] | several | - | SLC7A6 | -
(reversible) | glutamine [extracellular] + tyrosine [cytosol] => glutamine [cytosol] + tyrosine [extracellular] | several | - | SLC7A5 | -
HMR_5864 | Na+ [extracellular] + ornithine [cytosol] + tyrosine [extracellular] => Na+ [cytosol] + ornithine [extracellular] + tyrosine [cytosol] | several | - | SLC7A6 | -
(reversible) | serine [extracellular] + tyrosine [cytosol] => serine [cytosol] + tyrosine [extracellular] | several | - | SLC7A5 | -
HMR_5866 | citrulline [cytosol] + Na+ [extracellular] + tyrosine [extracellular] => citrulline [extracellular] + Na+ [cytosol] + tyrosine [cytosol] | several | - | SLC7A6 | -
(reversible) | methionine [extracellular] + tyrosine [cytosol] => methionine [cytosol] + tyrosine [extracellular] | several | - | SLC7A5 | -
(reversible) | tyrosine [extracellular] => tyrosine [cytosol] | several | - | SLC7A2 or SLC7A5 or SLC36A1 or SLC7A1 or SLC43A1 or SLC7A7 or SLC43A2 | -
(reversible) | cysteine [extracellular] + tyrosine [cytosol] => cysteine [cytosol] + tyrosine [extracellular] | several | - | SLC7A5 | -
(reversible) | tyrosine [extracellular] + valine [cytosol] => tyrosine [cytosol] + valine [extracellular] | several | - | SLC7A5 | -
(reversible) | leucine [extracellular] + tyrosine [cytosol] => leucine [cytosol] + tyrosine [extracellular] | several | - | SLC7A5 | -
(reversible) | asparagine [extracellular] + tyrosine [cytosol] => asparagine [cytosol] + tyrosine [extracellular] | several | - | SLC7A5 | -
HMR_5887 | lysine [cytosol] + Na+ [extracellular] + valine [extracellular] => lysine [extracellular] + Na+ [cytosol] + valine [cytosol] | several | - | SLC7A6 | -
HMR_5089 | valine [cytosol] => valine [extracellular] | several | - | SLC7A2 or SLC7A5 or SLC36A1 or SLC7A1 or SLC43A1 or SLC7A7 or SLC43A2 | -
HMR_5888 | arginine [cytosol] + Na+ [extracellular] + valine [extracellular] => arginine [extracellular] + Na+ [cytosol] + valine [cytosol] | several | - | SLC7A6 | -
(reversible) | glycine [extracellular] + valine [cytosol] => glycine [cytosol] + valine [extracellular] | several | - | SLC7A5 | -
HMR_5889 | Na+ [extracellular] + ornithine [cytosol] + valine [extracellular] => Na+ [cytosol] + ornithine [extracellular] + valine [cytosol] | several | - | SLC7A6 | -
(reversible) | alanine [extracellular] + valine [cytosol] => alanine [cytosol] + valine [extracellular] | several | - | SLC7A5 | -
HMR_5890 | histidine [cytosol] + Na+ [extracellular] + valine [extracellular] => histidine [extracellular] + Na+ [cytosol] + valine [cytosol] | several | - | SLC7A6 | -
(reversible) | glutamine [extracellular] + valine [cytosol] => glutamine [cytosol] + valine [extracellular] | several | - | SLC7A5 | -
HMR_5891 | citrulline [cytosol] + Na+ [extracellular] + valine [extracellular] => citrulline [extracellular] + Na+ [cytosol] + valine [cytosol] | several | - | SLC7A6 | -
(reversible) | serine [extracellular] + valine [cytosol] => serine [cytosol] + valine [extracellular] | several | - | SLC7A5 | -
HMR_9598 | chloride [extracellular] + 2 Na+ [extracellular] + valine [extracellular] => chloride [cytosol] + 2 Na+ [cytosol] + valine [cytosol] | several | - | SLC6A9 or SLC6A14 | -
(reversible) | methionine [extracellular] + valine [cytosol] => methionine [cytosol] + valine [extracellular] | several | - | SLC7A5 | -
(reversible) | valine [extracellular] => valine [cytosol] | several | - | SLC7A2 or SLC7A5 or SLC36A1 or SLC7A1 or SLC43A1 or SLC7A7 or SLC43A2 | -
(reversible) | cysteine [extracellular] + valine [cytosol] => cysteine [cytosol] + valine [extracellular] | several | - | SLC7A5 | -
(reversible) | leucine [extracellular] + valine [cytosol] => leucine [cytosol] + valine [extracellular] | several | - | SLC7A5 | -
(reversible) | asparagine [extracellular] + valine [cytosol] => asparagine [cytosol] + valine [extracellular] | several | - | SLC7A5 | -
(reversible) | homoserine [extracellular] + valine [cytosol] => homoserine [cytosol] + valine [extracellular] | several | - | SLC7A5 | -
(reversible) | isoleucine [extracellular] + valine [cytosol] => isoleucine [cytosol] + valine [extracellular] | several | - | SLC7A5 | -
HMR_8735 | H+ [cytosol] + 2 Na+ [extracellular] + serine [extracellular] => H+ [extracellular] + 2 Na+ [cytosol] + serine [cytosol] | several | - | SLC38A5 | -
HMR_9600 | chloride [extracellular] + 2 Na+ [extracellular] + serine [extracellular] => chloride [cytosol] + 2 Na+ [cytosol] + serine [cytosol] | several | - | SLC6A9 or SLC6A14 | -
HMR_6301 | lysine [mitochondria] + ornithine [cytosol] + H+ [inner mitochondria] => H+ [mitochondria] + lysine [cytosol] + ornithine [mitochondria] | several | - | SLC25A15 | -
HMR_6302 | lysine [cytosol] + ornithine [mitochondria] + H+ [inner mitochondria] => H+ [mitochondria] + lysine [mitochondria] + ornithine [cytosol] | several | - | SLC25A15 | -
HMR_6321 | H+ [cytosol] + lysine [mitochondria] => H+ [mitochondria] + lysine [cytosol] | several | - | SLC25A15 | -
HMR_6307 | arginine [mitochondria] + ornithine [cytosol] + H+ [inner mitochondria] => arginine [cytosol] + H+ [mitochondria] + ornithine [mitochondria] | several | - | SLC25A15 | -
HMR_6308 | arginine [cytosol] + ornithine [mitochondria] + H+ [inner mitochondria] => arginine [mitochondria] + H+ [mitochondria] + ornithine [cytosol] | several | - | SLC25A15 | -
HMR_6324 | arginine [mitochondria] + H+ [cytosol] => arginine [cytosol] + H+ [mitochondria] | several | - | SLC25A15 | -
HMR_6323 | arginine [cytosol] + H+ [inner mitochondria] => arginine [mitochondria] + H+ [mitochondria] | several | - | SLC25A15 | -
Arginine Mitochondrial Transport via Ornithine Carrier (reversible) | arginine [mitochondria] + H+ [cytosol] => arginine [cytosol] + H+ [mitochondria] | several | 4.3.2.1 | SLC25A15 | -
Arginine Mitochondrial Transport via Ornithine Carrier | arginine [cytosol] + H+ [mitochondria] => arginine [mitochondria] + H+ [cytosol] | several | 4.3.2.1 | SLC25A15 | -
HMR_6314 | histidine [mitochondria] + ornithine [cytosol] + H+ [inner mitochondria] => H+ [mitochondria] + histidine [cytosol] + ornithine [mitochondria] | several | - | SLC25A15 | -
HMR_6313 | H+ [cytosol] + histidine [cytosol] + ornithine [mitochondria] => H+ [mitochondria] + histidine [mitochondria] + ornithine [cytosol] | several | - | SLC25A15 | -
HMR_6317 | citrulline [mitochondria] + ornithine [cytosol] + H+ [inner mitochondria] => citrulline [cytosol] + H+ [mitochondria] + ornithine [mitochondria] | several | - | SLC25A15 | -
HMR_6318 | citrulline [cytosol] + H+ [cytosol] + ornithine [mitochondria] => citrulline [mitochondria] + H+ [mitochondria] + ornithine [cytosol] | several | - | SLC25A15 | -
HMR_6327 | citrulline [mitochondria] + H+ [inner mitochondria] => citrulline [cytosol] + H+ [mitochondria] | several | - | SLC25A15 | -
Citrulline Mitochondrial Transport via Proton Antiport (reversible) | citrulline [cytosol] => citrulline [mitochondria] | several | 3.2.1.14 | SLC25A15 | -
Citrulline Mitochondrial Transport via Proton Antiport | citrulline [mitochondria] => citrulline [cytosol] | several | 3.2.1.14 | SLC25A15 | -
HMR_5105 | H+ [cytosol] + ornithine [mitochondria] => H+ [mitochondria] + ornithine [cytosol] | several | - | SLC25A15 | -
HMR_8731 | sarcosine [cytosol] => sarcosine [mitochondria] | several | - | - | -
(reversible) | sarcosine [mitochondria] => sarcosine [cytosol] | several | - | - | -
HMR_3850 | sarcosine [cytosol] => sarcosine [peroxisome] | several | - | - | -
(reversible) | sarcosine [peroxisome] => sarcosine [cytosol] | several | - | - | -
Transport of Glycine   via Proton Symport, Reversible, Lysosomal | glycine [lysosome] + H+ [lysosome] => glycine [cytosol] + H+ [cytosol] | several | 2.7.1.31 | SLC36A1 | -
HMR_6525 | chloride [extracellular] + HCO3- [cytosol] => chloride [cytosol] + HCO3- [extracellular] | several | - | CELSR3 or SLC4A3 or SLC4A2 | -
Transport of Deoxycholate, Antiport with Bicarbonate | 3alpha,12alpha-dihydroxy-5beta-cholanate [cytosol] + HCO3- [extracellular] => HCO3- [cytosol] + 3alpha,12alpha-dihydroxy-5beta-cholanate [extracellular] | several | - | - | -
Transport of Deoxycholate, Antiport with Bicarbonate (reversible) | HCO3- [cytosol] + 3alpha,12alpha-dihydroxy-5beta-cholanate [extracellular] => 3alpha,12alpha-dihydroxy-5beta-cholanate [cytosol] + HCO3- [extracellular] | several | - | - | -
Transport of Deoxycholate | 3alpha,12alpha-dihydroxy-5beta-cholanate [cytosol] + ATP [cytosol] + H2O [cytosol] => ADP [cytosol] + H+ [cytosol] + Pi [cytosol] + 3alpha,12alpha-dihydroxy-5beta-cholanate [extracellular] | several | - | ABCC3 | -
Transport of Taurodeoxycholate, Antiport with Bicarbonate | HCO3- [extracellular] + taurodeoxycholate [cytosol] => HCO3- [cytosol] + taurodeoxycholate [extracellular] | several | - | - | -
HMR_1878 | HCO3- [cytosol] + taurocholate [extracellular] => HCO3- [extracellular] + taurocholate [cytosol] | several | - | SLCO4A1 or SLCO1B3 | -
Transport of 5Beta-Cholestane-3Alpha, 7Alpha, 12Alpha, 24S, 25-Pentol, Atiport with Bicarbonate | HCO3- [extracellular] + 5beta-cholestane-3alpha,7alpha,12alpha,24s,25-pentol [cytosol] => HCO3- [cytosol] + 5beta-cholestane-3alpha,7alpha,12alpha,24s,25-pentol [extracellular] | several | - | - | -
Transport of 5Beta-Cholestane-3Alpha, 7Alpha, 12Alpha, 24S, 25-Pentol, Atiport with Bicarbonate (reversible) | HCO3- [cytosol] + 5beta-cholestane-3alpha,7alpha,12alpha,24s,25-pentol [extracellular] => HCO3- [extracellular] + 5beta-cholestane-3alpha,7alpha,12alpha,24s,25-pentol [cytosol] | several | - | - | -
Transport of 5Beta-Cholestane-3Alpha, 7Alpha, 12Alpha, 24S, 25-Pentol, Active Transport | ATP [cytosol] + H2O [cytosol] + 5beta-cholestane-3alpha,7alpha,12alpha,24s,25-pentol [cytosol] => ADP [cytosol] + H+ [cytosol] + Pi [cytosol] + 5beta-cholestane-3alpha,7alpha,12alpha,24s,25-pentol [extracellular] | several | - | ABCC3 | -
(reversible) | glutathionyl-leukotriene C4 [extracellular] + HCO3- [extracellular] + noradrenaline [cytosol] => glutathionyl-leukotriene C4 [cytosol] + HCO3- [cytosol] + noradrenaline [extracellular] | several | - | SLCO1B3 | -
HMR_1898 | glutathionyl-leukotriene C4 [cytosol] + HCO3- [cytosol] + noradrenaline [extracellular] => glutathionyl-leukotriene C4 [extracellular] + HCO3- [extracellular] + noradrenaline [cytosol] | several | - | SLCO1B3 | -
(reversible) | glutathionyl-leukotriene C4 [extracellular] + HCO3- [extracellular] + serotonin [cytosol] => glutathionyl-leukotriene C4 [cytosol] + HCO3- [cytosol] + serotonin [extracellular] | several | - | SLCO1B3 | -
HMR_1901 | glutathionyl-leukotriene C4 [cytosol] + HCO3- [cytosol] + serotonin [extracellular] => glutathionyl-leukotriene C4 [extracellular] + HCO3- [extracellular] + serotonin [cytosol] | several | - | SLCO1B3 | -
(reversible) | acetylcholine [cytosol] + glutathionyl-leukotriene C4 [extracellular] + HCO3- [extracellular] => acetylcholine [extracellular] + glutathionyl-leukotriene C4 [cytosol] + HCO3- [cytosol] | several | - | SLCO1B3 | -
HMR_1904 | acetylcholine [extracellular] + glutathionyl-leukotriene C4 [cytosol] + HCO3- [cytosol] => acetylcholine [cytosol] + glutathionyl-leukotriene C4 [extracellular] + HCO3- [extracellular] | several | - | SLCO1B3 | -
HMR_6245 | acetylcholine [cytosol] => acetylcholine [extracellular] | several | - | SLC22A3 | -
HMR_1905 | acetylcholine [extracellular] + HCO3- [cytosol] + S-glutathionyl-2-4-dinitrobenzene [cytosol] => acetylcholine [cytosol] + HCO3- [extracellular] + S-glutathionyl-2-4-dinitrobenzene [extracellular] | several | - | SLCO1B3 | -
(reversible) | acetylcholine [cytosol] + HCO3- [extracellular] + S-glutathionyl-2-4-dinitrobenzene [extracellular] => acetylcholine [extracellular] + HCO3- [cytosol] + S-glutathionyl-2-4-dinitrobenzene [cytosol] | several | - | SLCO1B3 | -
HMR_1906 | acetylcholine [extracellular] + HCO3- [cytosol] + S-glutathionyl-ethacrynic acid [cytosol] => acetylcholine [cytosol] + HCO3- [extracellular] + S-glutathionyl-ethacrynic acid [extracellular] | several | - | SLCO1B3 | -
(reversible) | acetylcholine [cytosol] + HCO3- [extracellular] + S-glutathionyl-ethacrynic acid [extracellular] => acetylcholine [extracellular] + HCO3- [cytosol] + S-glutathionyl-ethacrynic acid [cytosol] | several | - | SLCO1B3 | -
(reversible) | acetylcholine [extracellular] => acetylcholine [cytosol] | several | - | SLC22A3 | -
HMR_1899 | HCO3- [cytosol] + noradrenaline [extracellular] + S-glutathionyl-2-4-dinitrobenzene [cytosol] => HCO3- [extracellular] + noradrenaline [cytosol] + S-glutathionyl-2-4-dinitrobenzene [extracellular] | several | - | SLCO1B3 | -
(reversible) | HCO3- [extracellular] + noradrenaline [cytosol] + S-glutathionyl-2-4-dinitrobenzene [extracellular] => HCO3- [cytosol] + noradrenaline [extracellular] + S-glutathionyl-2-4-dinitrobenzene [cytosol] | several | - | SLCO1B3 | -
HMR_1900 | HCO3- [cytosol] + noradrenaline [extracellular] + S-glutathionyl-ethacrynic acid [cytosol] => HCO3- [extracellular] + noradrenaline [cytosol] + S-glutathionyl-ethacrynic acid [extracellular] | several | - | SLCO1B3 | -
(reversible) | HCO3- [extracellular] + noradrenaline [cytosol] + S-glutathionyl-ethacrynic acid [extracellular] => HCO3- [cytosol] + noradrenaline [extracellular] + S-glutathionyl-ethacrynic acid [cytosol] | several | - | SLCO1B3 | -
HMR_1902 | HCO3- [cytosol] + serotonin [extracellular] + S-glutathionyl-2-4-dinitrobenzene [cytosol] => HCO3- [extracellular] + serotonin [cytosol] + S-glutathionyl-2-4-dinitrobenzene [extracellular] | several | - | SLCO1B3 | -
(reversible) | HCO3- [extracellular] + serotonin [cytosol] + S-glutathionyl-2-4-dinitrobenzene [extracellular] => HCO3- [cytosol] + serotonin [extracellular] + S-glutathionyl-2-4-dinitrobenzene [cytosol] | several | - | SLCO1B3 | -
HMR_1903 | HCO3- [cytosol] + serotonin [extracellular] + S-glutathionyl-ethacrynic acid [cytosol] => HCO3- [extracellular] + serotonin [cytosol] + S-glutathionyl-ethacrynic acid [extracellular] | several | - | SLCO1B3 | -
(reversible) | HCO3- [extracellular] + serotonin [cytosol] + S-glutathionyl-ethacrynic acid [extracellular] => HCO3- [cytosol] + serotonin [extracellular] + S-glutathionyl-ethacrynic acid [cytosol] | several | - | SLCO1B3 | -
HMR_1907 | dopamine [extracellular] + glutathionyl-leukotriene C4 [cytosol] + HCO3- [cytosol] => dopamine [cytosol] + glutathionyl-leukotriene C4 [extracellular] + HCO3- [extracellular] | several | - | SLCO1B3 | -
HMR_6732 | dopamine [cytosol] => dopamine [extracellular] | several | - | SLC22A3 or SLC29A4 | -
HMR_1908 | dopamine [extracellular] + HCO3- [cytosol] + S-glutathionyl-2-4-dinitrobenzene [cytosol] => dopamine [cytosol] + HCO3- [extracellular] + S-glutathionyl-2-4-dinitrobenzene [extracellular] | several | - | SLCO1B3 | -
HMR_7636 | 2 ATP [cytosol] + 3 dopamine [cytosol] + 2 H2O [cytosol] => 2 ADP [cytosol] + 3 dopamine [extracellular] + 2 Pi [cytosol] | several | - | SLC18A2 | -
HMR_1909 | dopamine [extracellular] + HCO3- [cytosol] + S-glutathionyl-ethacrynic acid [cytosol] => dopamine [cytosol] + HCO3- [extracellular] + S-glutathionyl-ethacrynic acid [extracellular] | several | - | SLCO1B3 | -
Secretion of Dopamine via Secretory Vesicle (ATP Driven) | ATP [cytosol] + dopamine [cytosol] + H2O [cytosol] => ADP [cytosol] + dopamine [extracellular] + H+ [cytosol] + Pi [cytosol] | several | 2.1.1.6 | SLC18A2 | -
Dopa Transport by Ent4 | dopamine [extracellular] + H+ [extracellular] => dopamine [cytosol] + H+ [cytosol] | several | - | SLC29A4 | -
(reversible) | dopamine [cytosol] + glutathionyl-leukotriene C4 [extracellular] + HCO3- [extracellular] => dopamine [extracellular] + glutathionyl-leukotriene C4 [cytosol] + HCO3- [cytosol] | several | - | SLCO1B3 | -
(reversible) | dopamine [extracellular] => dopamine [cytosol] | several | - | SLC22A3 or SLC29A4 | -
(reversible) | dopamine [cytosol] + HCO3- [extracellular] + S-glutathionyl-2-4-dinitrobenzene [extracellular] => dopamine [extracellular] + HCO3- [cytosol] + S-glutathionyl-2-4-dinitrobenzene [cytosol] | several | - | SLCO1B3 | -
HMR_1914 | HCO3- [cytosol] + sulfate [extracellular] => HCO3- [extracellular] + sulfate [cytosol] | several | - | SLC26A1 or SLC26A2 or SLC26A11 | -
(reversible) | dopamine [cytosol] + HCO3- [extracellular] + S-glutathionyl-ethacrynic acid [extracellular] => dopamine [extracellular] + HCO3- [cytosol] + S-glutathionyl-ethacrynic acid [cytosol] | several | - | SLCO1B3 | -
HMR_4946 | 2 HCO3- [cytosol] + sulfate [extracellular] => 2 HCO3- [extracellular] + sulfate [cytosol] | several | - | SLC26A1 or SLC26A2 or SLC26A11 | -
(reversible) | glycoursodeoxycholate [cytosol] + GSH [extracellular] + HCO3- [extracellular] => glycoursodeoxycholate [extracellular] + GSH [cytosol] + HCO3- [cytosol] | several | - | SLCO1A2 and SLCO1B3 | -
HMR_6065 | glycoursodeoxycholate [extracellular] + GSH [cytosol] + HCO3- [cytosol] => glycoursodeoxycholate [cytosol] + GSH [extracellular] + HCO3- [extracellular] | several | - | SLCO1A2 and SLCO1B3 | -
(reversible) | glutathionyl-leukotriene C4 [extracellular] + HCO3- [extracellular] + tauroursodeoxycholate [cytosol] => glutathionyl-leukotriene C4 [cytosol] + HCO3- [cytosol] + tauroursodeoxycholate [extracellular] | several | - | SLCO1A2 and SLCO1B3 | -
HMR_5443 | ATP [cytosol] + glutathionyl-leukotriene C4 [cytosol] + H2O [cytosol] => ADP [cytosol] + glutathionyl-leukotriene C4 [extracellular] + Pi [cytosol] | several | - | ABCC5 | -
(reversible) | glutathionyl-leukotriene C4 [extracellular] + HCO3- [extracellular] + sulfoglycolithocholate [cytosol] => glutathionyl-leukotriene C4 [cytosol] + HCO3- [cytosol] + sulfoglycolithocholate [extracellular] | several | - | SLCO1A2 and SLCO1B3 | -
HMR_6080 | glutathionyl-leukotriene C4 [cytosol] + HCO3- [cytosol] + tauroursodeoxycholate [extracellular] => glutathionyl-leukotriene C4 [extracellular] + HCO3- [extracellular] + tauroursodeoxycholate [cytosol] | several | - | SLCO1A2 and SLCO1B3 | -
(reversible) | HCO3- [extracellular] + S-glutathionyl-ethacrynic acid [extracellular] + sulfotaurolithocholate [cytosol] => HCO3- [cytosol] + S-glutathionyl-ethacrynic acid [cytosol] + sulfotaurolithocholate [extracellular] | several | - | SLCO1A2 and SLCO1B3 | -
HMR_5432 | HCO3- [cytosol] + Na+ [cytosol] => HCO3- [extracellular] + Na+ [extracellular] | several | - | SLC4A7 | -
12-Dehydrocholic acid transport via bicarbonate countertransport (reversible) | HCO3- [extracellular] + 12-Dehydrocholic acid; 12-Oxodeoxycholic acid; 12oxo-3alpha,7alpha-Dihydroxy-5beta-cholan-24-oic acid [cytosol] => HCO3- [cytosol] + 12-Dehydrocholic acid; 12-Oxodeoxycholic acid; 12oxo-3alpha,7alpha-Dihydroxy-5beta-cholan-24-oic acid [extracellular] | several | - | SLCO1B3 or SLC51A | -
12-Dehydrocholic acid transport via bicarbonate countertransport | HCO3- [cytosol] + 12-Dehydrocholic acid; 12-Oxodeoxycholic acid; 12oxo-3alpha,7alpha-Dihydroxy-5beta-cholan-24-oic acid [extracellular] => HCO3- [extracellular] + 12-Dehydrocholic acid; 12-Oxodeoxycholic acid; 12oxo-3alpha,7alpha-Dihydroxy-5beta-cholan-24-oic acid [cytosol] | several | - | SLCO1B3 or SLC51A | -
12-Dehydrocholic acid ABC bile acid transporter | ATP [cytosol] + H2O [cytosol] + 12-Dehydrocholic acid; 12-Oxodeoxycholic acid; 12oxo-3alpha,7alpha-Dihydroxy-5beta-cholan-24-oic acid [cytosol] => ADP [cytosol] + H+ [cytosol] + Pi [cytosol] + 12-Dehydrocholic acid; 12-Oxodeoxycholic acid; 12oxo-3alpha,7alpha-Dihydroxy-5beta-cholan-24-oic acid [extracellular] | several | - | ABCC3 or ABCC4 | -
3-Dehydrochenodeoxycholic acid transport via bicarbonate countertransport (reversible) | HCO3- [extracellular] + 3-Dehydrochenodeoxychollyc acid; 7oxo-3alpha-hydroxy-5beta-cholan-24-oic acid [cytosol] => HCO3- [cytosol] + 3-Dehydrochenodeoxychollyc acid; 7oxo-3alpha-hydroxy-5beta-cholan-24-oic acid [extracellular] | several | - | SLCO1B3 or SLC51A | -
3-Dehydrochenodeoxycholic acid transport via bicarbonate countertransport | HCO3- [cytosol] + 3-Dehydrochenodeoxychollyc acid; 7oxo-3alpha-hydroxy-5beta-cholan-24-oic acid [extracellular] => HCO3- [extracellular] + 3-Dehydrochenodeoxychollyc acid; 7oxo-3alpha-hydroxy-5beta-cholan-24-oic acid [cytosol] | several | - | SLCO1B3 or SLC51A | -
3-Dehydrochenodeoxycholic acid ABC bile acid transporter | ATP [cytosol] + H2O [cytosol] + 3-Dehydrochenodeoxychollyc acid; 7oxo-3alpha-hydroxy-5beta-cholan-24-oic acid [cytosol] => ADP [cytosol] + H+ [cytosol] + Pi [cytosol] + 3-Dehydrochenodeoxychollyc acid; 7oxo-3alpha-hydroxy-5beta-cholan-24-oic acid [extracellular] | several | - | ABCC3 or ABCC4 | -
3-Dehydrocholic acid  transport via bicarbonate countertransport (reversible) | HCO3- [extracellular] + 3-Dehydrocholic acid; 3oxo-7alpha,12alpha-Dihydroxy-5beta-cholan-24-oic acid [cytosol] => HCO3- [cytosol] + 3-Dehydrocholic acid; 3oxo-7alpha,12alpha-Dihydroxy-5beta-cholan-24-oic acid [extracellular] | several | - | SLCO1B3 or SLC51A | -
3-Dehydrocholic acid  transport via bicarbonate countertransport | HCO3- [cytosol] + 3-Dehydrocholic acid; 3oxo-7alpha,12alpha-Dihydroxy-5beta-cholan-24-oic acid [extracellular] => HCO3- [extracellular] + 3-Dehydrocholic acid; 3oxo-7alpha,12alpha-Dihydroxy-5beta-cholan-24-oic acid [cytosol] | several | - | SLCO1B3 or SLC51A | -
3-Dehydrocholic acid  ABC bile acid transporter | ATP [cytosol] + H2O [cytosol] + 3-Dehydrocholic acid; 3oxo-7alpha,12alpha-Dihydroxy-5beta-cholan-24-oic acid [cytosol] => ADP [cytosol] + H+ [cytosol] + Pi [cytosol] + 3-Dehydrocholic acid; 3oxo-7alpha,12alpha-Dihydroxy-5beta-cholan-24-oic acid [extracellular] | several | - | ABCC3 or ABCC4 | -
3-dehydro-deoxycholic acid transport via bicarbonate countertransport (reversible) | HCO3- [extracellular] + 3-dehydro-Deoxycholate [cytosol] => HCO3- [cytosol] + 3-dehydro-Deoxycholate [extracellular] | several | - | SLCO1B3 or SLC51A | -
3-dehydro-deoxycholic acid transport via bicarbonate countertransport | HCO3- [cytosol] + 3-dehydro-Deoxycholate [extracellular] => HCO3- [extracellular] + 3-dehydro-Deoxycholate [cytosol] | several | - | SLCO1B3 or SLC51A | -
3-dehydro-deoxycholic acid ABC bile acid transporter | ATP [cytosol] + H2O [cytosol] + 3-dehydro-Deoxycholate [cytosol] => ADP [cytosol] + H+ [cytosol] + Pi [cytosol] + 3-dehydro-Deoxycholate [extracellular] | several | - | ABCC3 | -
3-dehydro-lithocholic acid transport via bicarbonate countertransport (reversible) | HCO3- [extracellular] + 3-dehydro-Lithocholate [cytosol] => HCO3- [cytosol] + 3-dehydro-Lithocholate [extracellular] | several | - | SLCO1B3 or SLC51A | -
3-dehydro-lithocholic acid transport via bicarbonate countertransport | HCO3- [cytosol] + 3-dehydro-Lithocholate [extracellular] => HCO3- [extracellular] + 3-dehydro-Lithocholate [cytosol] | several | - | SLCO1B3 or SLC51A | -
3-dehydro-lithocholic acid ABC bile acid transporter | ATP [cytosol] + H2O [cytosol] + 3-dehydro-Lithocholate [cytosol] => ADP [cytosol] + H+ [cytosol] + Pi [cytosol] + 3-dehydro-Lithocholate [extracellular] | several | - | ABCC3 | -
7-Dehydrochenodeoxycholic acid transport via bicarbonate countertransport (reversible) | HCO3- [extracellular] + 7-Dehydrochenodeoxycholic acid; 7oxo-3alpha-hydroxy-5beta-cholan-24-oic acid [cytosol] => HCO3- [cytosol] + 7-Dehydrochenodeoxycholic acid; 7oxo-3alpha-hydroxy-5beta-cholan-24-oic acid [extracellular] | several | - | SLCO1B3 or SLC51A | -

Subsystem: Transport reactions